# Phenylalanine metabolism - Sporosarcina sp. Te-1
KEGG pathway spoo00360
Organism: Sporosarcina sp. Te-1 (Prokaryotes > Bacteria > Bacilli > Sporosarcina)
Derived from the reference map by orthology, which does not show that the pathway is active here.
Class: Metabolism > Amino acid metabolism

[Reactions]
  2-Hydroxy-2,4-pentadienoate => 4-Hydroxy-2-oxopentanoate. 2-Hydroxy-2,4-pentadienoate + H2O <=> 4-Hydroxy-2-oxopentanoate (R02601, EC 4.2.1.80). Catalysed by 2-keto-4-pentenoate hydratase: J3U78_11185.
  4-Hydroxy-2-oxopentanoate => Acetaldehyde. Acetaldehyde + Pyruvate <=> 4-Hydroxy-2-oxopentanoate (R00750, EC 4.1.3.39). Catalysed by 4-hydroxy 2-oxovalerate aldolase: dmpG (J3U78_11175).
  (3S)-3-Hydroxyadipyl-CoA => 3-Oxoadipyl-CoA. (3S)-3-Hydroxyadipyl-CoA + NAD+ <=> 3-Oxoadipyl-CoA + NADH + H+ (R06941, EC 1.1.1.157). Catalysed by 3-hydroxybutyryl-CoA dehydrogenase: J3U78_18560, J3U78_19555.
  Phenylpyruvate <=> L-Phenylalanine. L-Phenylalanine + 2-Oxoglutarate <=> Phenylpyruvate + L-Glutamate (R00694, EC 2.6.1.1, 2.6.1.9). Catalysed by aspartate aminotransferase: J3U78_04845; histidinol-phosphate aminotransferase: J3U78_00080, J3U78_04955.
  D-Phenylalanine <=> Phenylpyruvate. D-Phenylalanine + 2-Oxoglutarate <=> Phenylpyruvate + D-Glutamate (R01582, EC 2.6.1.21). Catalysed by D-alanine transaminase: dat (J3U78_00430).
  2-Phenylacetamide => Phenylacetic acid. 2-Phenylacetamide + H2O <=> Phenylacetic acid + Ammonia (R02540, EC 3.5.1.4). Catalysed by amidase: J3U78_09300, J3U78_10910.
  Phenylethyl alcohol <=> Phenylacetaldehyde. Phenylethyl alcohol + NAD+ <=> Phenylacetaldehyde + NADH + H+ (R02611, EC 1.1.1.90). Catalysed by aryl-alcohol dehydrogenase: J3U78_17595.
